Pathway: Metabolic pathways - Branchiostoma floridae (Florida lancelet) (part 1 of 12)
KEGG pathway bfo01100
Organism: Branchiostoma floridae (Florida lancelet) (Eukaryotes > Animals > other Chordates > Cephalochordates)
Derived from the reference map by orthology, which does not show that the pathway is active here.
Class: Pathway map

[beta-Oxidation (module M00087, complete in this genome)]
1. Palmitoyl-CoA <=> trans-Hexadec-2-enoyl-CoA. Palmitoyl-CoA + FAD <=> trans-Hexadec-2-enoyl-CoA + FADH2 (R01279, EC 1.3.3.6, 1.3.8.7, 1.3.8.8, 1.3.8.9). Catalysed by acyl-CoA oxidase: 118404016, 118404017, 118404019, 118405022, 118408839, 118408935, 118422253, 118422279, 118425694; acyl-CoA dehydrogenase: 118420671; long-chain-acyl-CoA dehydrogenase: 118403143, 118403144; very long chain acyl-CoA dehydrogenase: 118427578.
2. trans-Hexadec-2-enoyl-CoA <=> (S)-3-Hydroxyhexadecanoyl-CoA. (S)-3-Hydroxyhexadecanoyl-CoA <=> trans-Hexadec-2-enoyl-CoA + H2O (R04738, EC 4.2.1.17). Catalysed by enoyl-CoA hydratase: 118416087; enoyl-CoA hydratase / 3-hydroxyacyl-CoA dehydrogenase / 3,2-trans-enoyl-CoA isomerase: 118407380, 118430607; enoyl-CoA hydratase / long-chain 3-hydroxyacyl-CoA dehydrogenase: 118404846.
3. (S)-3-Hydroxyhexadecanoyl-CoA <=> 3-Oxopalmitoyl-CoA. (S)-3-Hydroxyhexadecanoyl-CoA + NAD+ <=> 3-Oxopalmitoyl-CoA + NADH + H+ (R04737, EC 1.1.1.211, 1.1.1.35). Catalysed by 3-hydroxyacyl-CoA dehydrogenase: 118410867; enoyl-CoA hydratase / 3-hydroxyacyl-CoA dehydrogenase / 3,2-trans-enoyl-CoA isomerase: 118407380, 118430607; enoyl-CoA hydratase / long-chain 3-hydroxyacyl-CoA dehydrogenase: 118404846.
4. 3-Oxopalmitoyl-CoA <=> Tetradecanoyl-CoA + Acetyl-CoA. Tetradecanoyl-CoA + Acetyl-CoA <=> CoA + 3-Oxopalmitoyl-CoA (R03991, EC 2.3.1.16). Catalysed by acetyl-CoA acyltransferase 2: 118411941; acetyl-CoA acyltransferase: 118404849; acetyl-CoA acyltransferase 1: 118424439.
5. Tetradecanoyl-CoA <=> trans-Tetradec-2-enoyl-CoA. Tetradecanoyl-CoA + FAD <=> trans-Tetradec-2-enoyl-CoA + FADH2 (R03990, EC 1.3.3.6, 1.3.8.7, 1.3.8.8, 1.3.8.9). Catalysed by acyl-CoA oxidase: 118404016, 118404017, 118404019, 118405022, 118408839, 118408935, 118422253, 118422279, 118425694; acyl-CoA dehydrogenase: 118420671; long-chain-acyl-CoA dehydrogenase: 118403143, 118403144; very long chain acyl-CoA dehydrogenase: 118427578.
6. trans-Tetradec-2-enoyl-CoA <=> (S)-3-Hydroxytetradecanoyl-CoA. (S)-3-Hydroxytetradecanoyl-CoA <=> trans-Tetradec-2-enoyl-CoA + H2O (R04740, EC 4.2.1.17). Catalysed by enoyl-CoA hydratase: 118416087; enoyl-CoA hydratase / 3-hydroxyacyl-CoA dehydrogenase / 3,2-trans-enoyl-CoA isomerase: 118407380, 118430607; enoyl-CoA hydratase / long-chain 3-hydroxyacyl-CoA dehydrogenase: 118404846.
7. (S)-3-Hydroxytetradecanoyl-CoA <=> 3-Oxotetradecanoyl-CoA. (S)-3-Hydroxytetradecanoyl-CoA + NAD+ <=> 3-Oxotetradecanoyl-CoA + NADH (R04739, EC 1.1.1.211, 1.1.1.35). Catalysed by 3-hydroxyacyl-CoA dehydrogenase: 118410867; enoyl-CoA hydratase / 3-hydroxyacyl-CoA dehydrogenase / 3,2-trans-enoyl-CoA isomerase: 118407380, 118430607; enoyl-CoA hydratase / long-chain 3-hydroxyacyl-CoA dehydrogenase: 118404846.
8. 3-Oxotetradecanoyl-CoA <=> Lauroyl-CoA + Acetyl-CoA. Lauroyl-CoA + Acetyl-CoA <=> CoA + 3-Oxotetradecanoyl-CoA (R03858, EC 2.3.1.16). Catalysed by acetyl-CoA acyltransferase 2: 118411941; acetyl-CoA acyltransferase: 118404849; acetyl-CoA acyltransferase 1: 118424439.
9. Lauroyl-CoA <=> 2-trans-Dodecenoyl-CoA. Lauroyl-CoA + FAD <=> 2-trans-Dodecenoyl-CoA + FADH2 (R03857, EC 1.3.3.6, 1.3.8.7, 1.3.8.8). Catalysed by acyl-CoA oxidase: 118404016, 118404017, 118404019, 118405022, 118408839, 118408935, 118422253, 118422279, 118425694; acyl-CoA dehydrogenase: 118420671; long-chain-acyl-CoA dehydrogenase: 118403143, 118403144.
10. 2-trans-Dodecenoyl-CoA <=> (S)-3-Hydroxydodecanoyl-CoA. (S)-3-Hydroxydodecanoyl-CoA <=> 2-trans-Dodecenoyl-CoA + H2O (R04170, EC 4.2.1.17). Catalysed by enoyl-CoA hydratase: 118416087; enoyl-CoA hydratase / 3-hydroxyacyl-CoA dehydrogenase / 3,2-trans-enoyl-CoA isomerase: 118407380, 118430607; enoyl-CoA hydratase / long-chain 3-hydroxyacyl-CoA dehydrogenase: 118404846.
11. (S)-3-Hydroxydodecanoyl-CoA <=> 3-Oxododecanoyl-CoA. (S)-3-Hydroxydodecanoyl-CoA + NAD+ <=> 3-Oxododecanoyl-CoA + NADH + H+ (R04741, EC 1.1.1.211, 1.1.1.35). Catalysed by 3-hydroxyacyl-CoA dehydrogenase: 118410867; enoyl-CoA hydratase / 3-hydroxyacyl-CoA dehydrogenase / 3,2-trans-enoyl-CoA isomerase: 118407380, 118430607; enoyl-CoA hydratase / long-chain 3-hydroxyacyl-CoA dehydrogenase: 118404846.
12. 3-Oxododecanoyl-CoA <=> Decanoyl-CoA + Acetyl-CoA. Decanoyl-CoA + Acetyl-CoA <=> CoA + 3-Oxododecanoyl-CoA (R04742, EC 2.3.1.16). Catalysed by acetyl-CoA acyltransferase 2: 118411941; acetyl-CoA acyltransferase: 118404849; acetyl-CoA acyltransferase 1: 118424439.
13. Decanoyl-CoA <=> trans-Dec-2-enoyl-CoA. Decanoyl-CoA + FAD <=> trans-Dec-2-enoyl-CoA + FADH2 (R04754, EC 1.3.3.6, 1.3.8.7, 1.3.8.8). Catalysed by acyl-CoA oxidase: 118404016, 118404017, 118404019, 118405022, 118408839, 118408935, 118422253, 118422279, 118425694; acyl-CoA dehydrogenase: 118420671; long-chain-acyl-CoA dehydrogenase: 118403143, 118403144.
14. trans-Dec-2-enoyl-CoA <=> (S)-Hydroxydecanoyl-CoA. (S)-Hydroxydecanoyl-CoA <=> trans-Dec-2-enoyl-CoA + H2O (R04744, EC 4.2.1.17). Catalysed by enoyl-CoA hydratase: 118416087; enoyl-CoA hydratase / 3-hydroxyacyl-CoA dehydrogenase / 3,2-trans-enoyl-CoA isomerase: 118407380, 118430607; enoyl-CoA hydratase / long-chain 3-hydroxyacyl-CoA dehydrogenase: 118404846.
15. (S)-Hydroxydecanoyl-CoA <=> 3-Oxodecanoyl-CoA. (S)-Hydroxydecanoyl-CoA + NAD+ <=> 3-Oxodecanoyl-CoA + NADH + H+ (R04743, EC 1.1.1.211, 1.1.1.35). Catalysed by 3-hydroxyacyl-CoA dehydrogenase: 118410867; enoyl-CoA hydratase / 3-hydroxyacyl-CoA dehydrogenase / 3,2-trans-enoyl-CoA isomerase: 118407380, 118430607; enoyl-CoA hydratase / long-chain 3-hydroxyacyl-CoA dehydrogenase: 118404846.
16. 3-Oxodecanoyl-CoA <=> Octanoyl-CoA + Acetyl-CoA. Octanoyl-CoA + Acetyl-CoA <=> CoA + 3-Oxodecanoyl-CoA (R03778, EC 2.3.1.16). Catalysed by acetyl-CoA acyltransferase 2: 118411941; acetyl-CoA acyltransferase: 118404849; acetyl-CoA acyltransferase 1: 118424439.
17. Octanoyl-CoA <=> trans-Oct-2-enoyl-CoA. Octanoyl-CoA + FAD <=> trans-Oct-2-enoyl-CoA + FADH2 (R03777, EC 1.3.3.6, 1.3.8.7, 1.3.8.8). Catalysed by acyl-CoA oxidase: 118404016, 118404017, 118404019, 118405022, 118408839, 118408935, 118422253, 118422279, 118425694; acyl-CoA dehydrogenase: 118420671; long-chain-acyl-CoA dehydrogenase: 118403143, 118403144.
18. trans-Oct-2-enoyl-CoA <=> (S)-3-Hydroxyoctanoyl-CoA. (S)-3-Hydroxyoctanoyl-CoA <=> trans-Oct-2-enoyl-CoA + H2O (R04746, EC 4.2.1.17). Catalysed by enoyl-CoA hydratase: 118416087; enoyl-CoA hydratase / 3-hydroxyacyl-CoA dehydrogenase / 3,2-trans-enoyl-CoA isomerase: 118407380, 118430607; enoyl-CoA hydratase / long-chain 3-hydroxyacyl-CoA dehydrogenase: 118404846.
19. (S)-3-Hydroxyoctanoyl-CoA <=> 3-Oxooctanoyl-CoA. (S)-3-Hydroxyoctanoyl-CoA + NAD+ <=> 3-Oxooctanoyl-CoA + NADH + H+ (R04745, EC 1.1.1.211, 1.1.1.35). Catalysed by 3-hydroxyacyl-CoA dehydrogenase: 118410867; enoyl-CoA hydratase / 3-hydroxyacyl-CoA dehydrogenase / 3,2-trans-enoyl-CoA isomerase: 118407380, 118430607; enoyl-CoA hydratase / long-chain 3-hydroxyacyl-CoA dehydrogenase: 118404846.
20. 3-Oxooctanoyl-CoA <=> Hexanoyl-CoA + Acetyl-CoA. Hexanoyl-CoA + Acetyl-CoA <=> CoA + 3-Oxooctanoyl-CoA (R04747, EC 2.3.1.16). Catalysed by acetyl-CoA acyltransferase 2: 118411941; acetyl-CoA acyltransferase: 118404849; acetyl-CoA acyltransferase 1: 118424439.
21. Hexanoyl-CoA <=> trans-Hex-2-enoyl-CoA. Hexanoyl-CoA + FAD <=> trans-Hex-2-enoyl-CoA + FADH2 (R04751, EC 1.3.3.6, 1.3.8.1, 1.3.8.5, 1.3.8.7, 1.3.8.8). Catalysed by acyl-CoA oxidase: 118404016, 118404017, 118404019, 118405022, 118408839, 118408935, 118422253, 118422279, 118425694; butyryl-CoA dehydrogenase: 118426086; acyl-CoA dehydrogenase: 118420671; long-chain-acyl-CoA dehydrogenase: 118403143, 118403144; short-chain 2-methylacyl-CoA dehydrogenase: 118414863.
22. trans-Hex-2-enoyl-CoA <=> (S)-Hydroxyhexanoyl-CoA. (S)-Hydroxyhexanoyl-CoA <=> trans-Hex-2-enoyl-CoA + H2O (R04749, EC 4.2.1.17). Catalysed by enoyl-CoA hydratase: 118416087; enoyl-CoA hydratase / 3-hydroxyacyl-CoA dehydrogenase / 3,2-trans-enoyl-CoA isomerase: 118407380, 118430607; enoyl-CoA hydratase / long-chain 3-hydroxyacyl-CoA dehydrogenase: 118404846.
23. (S)-Hydroxyhexanoyl-CoA <=> 3-Oxohexanoyl-CoA. (S)-Hydroxyhexanoyl-CoA + NAD+ <=> 3-Oxohexanoyl-CoA + NADH + H+ (R04748, EC 1.1.1.211, 1.1.1.35). Catalysed by 3-hydroxyacyl-CoA dehydrogenase: 118410867; enoyl-CoA hydratase / 3-hydroxyacyl-CoA dehydrogenase / 3,2-trans-enoyl-CoA isomerase: 118407380, 118430607; enoyl-CoA hydratase / long-chain 3-hydroxyacyl-CoA dehydrogenase: 118404846.
24. 3-Oxohexanoyl-CoA <=> Butanoyl-CoA + Acetyl-CoA. Acetyl-CoA + Butanoyl-CoA <=> CoA + 3-Oxohexanoyl-CoA (R01177, EC 2.3.1.16, 2.3.1.9). Catalysed by acetyl-CoA C-acetyltransferase: 118413432, 118422406, 118422812; acetyl-CoA acyltransferase 2: 118411941; acetyl-CoA acyltransferase: 118404849; acetyl-CoA acyltransferase 1: 118424439.
25. Butanoyl-CoA <=> Crotonoyl-CoA. Butanoyl-CoA + FAD <=> FADH2 + Crotonoyl-CoA (R01175, EC 1.3.3.6, 1.3.8.1, 1.3.8.7). Catalysed by acyl-CoA oxidase: 118404016, 118404017, 118404019, 118405022, 118408839, 118408935, 118422253, 118422279, 118425694; butyryl-CoA dehydrogenase: 118426086; acyl-CoA dehydrogenase: 118420671; short-chain 2-methylacyl-CoA dehydrogenase: 118414863.
26. Crotonoyl-CoA <=> (S)-3-Hydroxybutanoyl-CoA. (S)-3-Hydroxybutanoyl-CoA <=> Crotonoyl-CoA + H2O (R03026, EC 4.2.1.17). Catalysed by enoyl-CoA hydratase: 118416087; enoyl-CoA hydratase / 3-hydroxyacyl-CoA dehydrogenase / 3,2-trans-enoyl-CoA isomerase: 118407380, 118430607; enoyl-CoA hydratase / long-chain 3-hydroxyacyl-CoA dehydrogenase: 118404846.
27. (S)-3-Hydroxybutanoyl-CoA <=> Acetoacetyl-CoA. (S)-3-Hydroxybutanoyl-CoA + NAD+ <=> Acetoacetyl-CoA + NADH + H+ (R01975, EC 1.1.1.35). Catalysed by 3-hydroxyacyl-CoA dehydrogenase: 118410867; enoyl-CoA hydratase / 3-hydroxyacyl-CoA dehydrogenase / 3,2-trans-enoyl-CoA isomerase: 118407380, 118430607.
28. Acetoacetyl-CoA <=> Acetyl-CoA. 2 Acetyl-CoA <=> CoA + Acetoacetyl-CoA (R00238, EC 2.3.1.16, 2.3.1.9). Catalysed by acetyl-CoA C-acetyltransferase: 118413432, 118422406, 118422812; acetyl-CoA acyltransferase 2: 118411941; acetyl-CoA acyltransferase: 118404849; acetyl-CoA acyltransferase 1: 118424439.

[Fatty acid elongation in mitochondria (module M00085, complete in this genome)]
1. Acyl-CoA + Acetyl-CoA => 3-Oxoacyl-CoA. Acyl-CoA + Acetyl-CoA <=> CoA + 3-Oxoacyl-CoA (R00391, EC 2.3.1.16). Catalysed by acetyl-CoA acyltransferase 2: 118411941; acetyl-CoA acyltransferase: 118404849.
2. 3-Oxoacyl-CoA => (3S)-3-Hydroxyacyl-CoA. (3S)-3-Hydroxyacyl-CoA + NAD+ <=> 3-Oxoacyl-CoA + NADH + H+ (R01778, EC 1.1.1.211, 1.1.1.35). Catalysed by 3-hydroxyacyl-CoA dehydrogenase: 118410867; enoyl-CoA hydratase / long-chain 3-hydroxyacyl-CoA dehydrogenase: 118404846.
3. (3S)-3-Hydroxyacyl-CoA => trans-2,3-Dehydroacyl-CoA. (3S)-3-Hydroxyacyl-CoA <=> trans-2,3-Dehydroacyl-CoA + H2O (R02685, EC 4.2.1.17). Catalysed by enoyl-CoA hydratase: 118416087; enoyl-CoA hydratase / long-chain 3-hydroxyacyl-CoA dehydrogenase: 118404846.
4. trans-2,3-Dehydroacyl-CoA => Acyl-CoA. Acyl-CoA + NADP+ <=> trans-2,3-Dehydroacyl-CoA + NADPH + H+ (R07162, EC 1.3.1.38). Catalysed by mitochondrial enoyl-[acyl-carrier protein] reductase / trans-2-enoyl-CoA reductase: 118411089.
5. From the substrate of step 1: Butanoyl-CoA + Acetyl-CoA <=> 3-Oxohexanoyl-CoA. Reaction R01177 (118413432, 118422406, 118422812, 118411941, 118404849, 118424439), as in step 24 of module M00087.
6. 3-Oxohexanoyl-CoA <=> (S)-Hydroxyhexanoyl-CoA. Reaction R04748 (118410867, 118407380, 118430607, 118404846), as in step 23 of module M00087.
7. (S)-Hydroxyhexanoyl-CoA <=> trans-Hex-2-enoyl-CoA. Reaction R04749 (118416087, 118407380, 118430607, 118404846), as in step 22 of module M00087.
8. trans-Hex-2-enoyl-CoA <=> Hexanoyl-CoA. trans-Hex-2-enoyl-CoA + NADPH + H+ <=> Hexanoyl-CoA + NADP+ (R06985, EC 1.3.1.38). Catalysed by mitochondrial enoyl-[acyl-carrier protein] reductase / trans-2-enoyl-CoA reductase: 118411089.
9. Hexanoyl-CoA + Acetyl-CoA <=> 3-Oxooctanoyl-CoA. Reaction R04747 (118411941, 118404849, 118424439), as in step 20 of module M00087.
10. 3-Oxooctanoyl-CoA <=> (S)-3-Hydroxyoctanoyl-CoA. Reaction R04745 (118410867, 118407380, 118430607, 118404846), as in step 19 of module M00087.
11. (S)-3-Hydroxyoctanoyl-CoA <=> trans-Oct-2-enoyl-CoA. Reaction R04746 (118416087, 118407380, 118430607, 118404846), as in step 18 of module M00087.
12. trans-Oct-2-enoyl-CoA <=> Octanoyl-CoA. Octanoyl-CoA + NADP+ <=> trans-Oct-2-enoyl-CoA + NADPH + H+ (R03776, EC 1.3.1.38). Catalysed by mitochondrial enoyl-[acyl-carrier protein] reductase / trans-2-enoyl-CoA reductase: 118411089.
13. Octanoyl-CoA + Acetyl-CoA <=> 3-Oxodecanoyl-CoA. Reaction R03778 (118411941, 118404849, 118424439), as in step 16 of module M00087.
14. 3-Oxodecanoyl-CoA <=> (S)-Hydroxydecanoyl-CoA. Reaction R04743 (118410867, 118407380, 118430607, 118404846), as in step 15 of module M00087.
15. (S)-Hydroxydecanoyl-CoA <=> trans-Dec-2-enoyl-CoA. Reaction R04744 (118416087, 118407380, 118430607, 118404846), as in step 14 of module M00087.
16. trans-Dec-2-enoyl-CoA <=> Decanoyl-CoA. Decanoyl-CoA + NADP+ <=> trans-Dec-2-enoyl-CoA + NADPH + H+ (R04753, EC 1.3.1.38). Catalysed by mitochondrial enoyl-[acyl-carrier protein] reductase / trans-2-enoyl-CoA reductase: 118411089.
17. Decanoyl-CoA + Acetyl-CoA <=> 3-Oxododecanoyl-CoA. Reaction R04742 (118411941, 118404849, 118424439), as in step 12 of module M00087.
18. 3-Oxododecanoyl-CoA <=> (S)-3-Hydroxydodecanoyl-CoA. Reaction R04741 (118410867, 118407380, 118430607, 118404846), as in step 11 of module M00087.
19. (S)-3-Hydroxydodecanoyl-CoA <=> 2-trans-Dodecenoyl-CoA. Reaction R04170 (118416087, 118407380, 118430607, 118404846), as in step 10 of module M00087.
20. 2-trans-Dodecenoyl-CoA <=> Lauroyl-CoA. Lauroyl-CoA + NADP+ <=> 2-trans-Dodecenoyl-CoA + NADPH + H+ (R03856, EC 1.3.1.38). Catalysed by mitochondrial enoyl-[acyl-carrier protein] reductase / trans-2-enoyl-CoA reductase: 118411089.
21. Lauroyl-CoA + Acetyl-CoA <=> 3-Oxotetradecanoyl-CoA. Reaction R03858 (118411941, 118404849, 118424439), as in step 8 of module M00087.
22. 3-Oxotetradecanoyl-CoA <=> (S)-3-Hydroxytetradecanoyl-CoA. Reaction R04739 (118410867, 118407380, 118430607, 118404846), as in step 7 of module M00087.
23. (S)-3-Hydroxytetradecanoyl-CoA <=> trans-Tetradec-2-enoyl-CoA. Reaction R04740 (118416087, 118407380, 118430607, 118404846), as in step 6 of module M00087.
24. trans-Tetradec-2-enoyl-CoA <=> Tetradecanoyl-CoA. Tetradecanoyl-CoA + NADP+ <=> trans-Tetradec-2-enoyl-CoA + NADPH + H+ (R03989, EC 1.3.1.38). Catalysed by mitochondrial enoyl-[acyl-carrier protein] reductase / trans-2-enoyl-CoA reductase: 118411089.
25. Tetradecanoyl-CoA + Acetyl-CoA <=> 3-Oxopalmitoyl-CoA. Reaction R03991 (118411941, 118404849, 118424439), as in step 4 of module M00087.
26. 3-Oxopalmitoyl-CoA <=> (S)-3-Hydroxyhexadecanoyl-CoA. Reaction R04737 (118410867, 118407380, 118430607, 118404846), as in step 3 of module M00087.
27. (S)-3-Hydroxyhexadecanoyl-CoA <=> trans-Hexadec-2-enoyl-CoA. Reaction R04738 (118416087, 118407380, 118430607, 118404846), as in step 2 of module M00087.
28. trans-Hexadec-2-enoyl-CoA <=> Palmitoyl-CoA. Palmitoyl-CoA + NADP+ <=> trans-Hexadec-2-enoyl-CoA + NADPH + H+ (R01278, EC 1.3.1.38). Catalysed by mitochondrial enoyl-[acyl-carrier protein] reductase / trans-2-enoyl-CoA reductase: 118411089.

[Cholesterol biosynthesis, FPP => cholesterol (module M00101, complete in this genome)]
1. trans,trans-Farnesyl diphosphate <=> Presqualene diphosphate. 2 trans,trans-Farnesyl diphosphate <=> Diphosphate + Presqualene diphosphate (R00702, EC 2.5.1.21). Catalysed by farnesyl-diphosphate farnesyltransferase: 118404551.
2. Presqualene diphosphate <=> Squalene. Presqualene diphosphate + NADPH + H+ <=> Diphosphate + Squalene + NADP+ (R02872, EC 2.5.1.21). Catalysed by farnesyl-diphosphate farnesyltransferase: 118404551.
3. Squalene <=> (S)-2,3-Epoxysqualene. Squalene + Oxygen + [Reduced NADPH---hemoprotein reductase] <=> (S)-2,3-Epoxysqualene + [Oxidized NADPH---hemoprotein reductase] + H2O (R02874, EC 1.14.14.17). Catalysed by squalene monooxygenase: 118410114.
4. (S)-2,3-Epoxysqualene <=> Lanosterol (R03199, EC 5.4.99.7). Catalysed by lanosterol synthase: 118424025.
5. Lanosterol <=> 4,4-Dimethyl-5alpha-cholesta-8,14,24-trien-3beta-ol. Lanosterol + 3 [Reduced NADPH---hemoprotein reductase] + 3 Oxygen <=> 4,4-Dimethyl-5alpha-cholesta-8,14,24-trien-3beta-ol + Formate + 3 [Oxidized NADPH---hemoprotein reductase] + 4 H2O (R05640, EC 1.14.14.154). Catalysed by sterol 14alpha-demethylase: 118424043.
6. 4,4-Dimethyl-5alpha-cholesta-8,14,24-trien-3beta-ol <=> 14-Demethyllanosterol. 14-Demethyllanosterol + NADP+ <=> 4,4-Dimethyl-5alpha-cholesta-8,14,24-trien-3beta-ol + NADPH + H+ (R05639, EC 1.3.1.70). Catalysed by Delta14-sterol reductase (lamin-B receptor): 118414075.
7. 14-Demethyllanosterol <=> 4alpha-Methylzymosterol-4-carboxylate. 14-Demethyllanosterol + 6 Ferrocytochrome b5 + 3 Oxygen + 6 H+ <=> 4alpha-Methylzymosterol-4-carboxylate + 6 Ferricytochrome b5 + 4 H2O (R07509, EC 1.14.18.9). Catalysed by methylsterol monooxygenase: 118403198, 118432732.
8. 4alpha-Methylzymosterol-4-carboxylate <=> 3-Keto-4-methylzymosterol. 4alpha-Methylzymosterol-4-carboxylate + NADP+ <=> 3-Keto-4-methylzymosterol + NADPH + H+ + CO2 (R07494, EC 1.1.1.170). Catalysed by sterol-4alpha-carboxylate 3-dehydrogenase (decarboxylating): 118419129.
9. 3-Keto-4-methylzymosterol <=> 4alpha-Methylzymosterol. 3-Keto-4-methylzymosterol + NADPH + H+ <=> 4alpha-Methylzymosterol + NADP+ (R07495, EC 1.1.1.270). Catalysed by 17beta-estradiol 17-dehydrogenase / 3beta-hydroxysteroid 3-dehydrogenase: 118426285.
10. 4alpha-Methylzymosterol <=> 4alpha-Carboxy-5alpha-cholesta-8,24-dien-3beta-ol. 4alpha-Methylzymosterol + 6 Ferrocytochrome b5 + 3 Oxygen + 6 H+ <=> 4alpha-Carboxy-5alpha-cholesta-8,24-dien-3beta-ol + 6 Ferricytochrome b5 + 4 H2O (R12403, EC 1.14.18.9). Catalysed by methylsterol monooxygenase: 118403198, 118432732.
11. 4alpha-Carboxy-5alpha-cholesta-8,24-dien-3beta-ol <=> Zymosterone. 4alpha-Carboxy-5alpha-cholesta-8,24-dien-3beta-ol + NADP+ <=> Zymosterone + NADPH + H+ + CO2 (R12404, EC 1.1.1.170). Catalysed by sterol-4alpha-carboxylate 3-dehydrogenase (decarboxylating): 118419129.
12. Zymosterone <=> Zymosterol. Zymosterone + NADPH + H+ <=> Zymosterol + NADP+ (R12405, EC 1.1.1.270). Catalysed by 17beta-estradiol 17-dehydrogenase / 3beta-hydroxysteroid 3-dehydrogenase: 118426285.
13. Zymosterol <=> 5alpha-Cholest-8-en-3beta-ol. Zymosterol + NADPH + H+ <=> 5alpha-Cholest-8-en-3beta-ol + NADP+ (R07498, EC 1.3.1.72). Catalysed by Delta24-sterol reductase: 118403800, 118431751.
14. 5alpha-Cholest-8-en-3beta-ol <=> Lathosterol. Lathosterol <=> 5alpha-Cholest-8-en-3beta-ol (R03353, EC 5.3.3.5). Catalysed by cholestenol Delta-isomerase: 118415339.
15. Lathosterol <=> 7-Dehydrocholesterol. Lathosterol + 2 Ferrocytochrome b5 + Oxygen + 2 H+ <=> 7-Dehydrocholesterol + 2 Ferricytochrome b5 + 2 H2O (R07215, EC 1.14.19.20). Catalysed by Delta7-sterol 5-desaturase: 118404758, 118419020.
16. 7-Dehydrocholesterol <=> Cholesterol. Cholesterol + NAD+ <=> 7-Dehydrocholesterol + NADH + H+ (R01451, EC 1.3.1.21). Catalysed by 7-dehydrocholesterol reductase: 118417666. Alternatively: Cholesterol + NADP+ <=> 7-Dehydrocholesterol + NADPH + H+ (R01456, EC 1.3.1.21). Catalysed by 7-dehydrocholesterol reductase: 118417666.

[Citrate cycle (TCA cycle, Krebs cycle) (module M00009, complete in this genome)]
1. Acetyl-CoA + Oxaloacetate <=> Citrate. Citrate + CoA <=> Acetyl-CoA + H2O + Oxaloacetate (R00351, EC 2.3.3.1). Catalysed by citrate synthase: 118424482.
2. Citrate <=> Isocitrate. Citrate <=> cis-Aconitate + H2O (R01325, EC 4.2.1.3). Catalysed by aconitate hydratase: 118411918, 118429131. Then: Isocitrate <=> cis-Aconitate + H2O (R01900, EC 4.2.1.3). Catalysed by aconitate hydratase: 118411918, 118429131. Alternatively: Citrate <=> Isocitrate (R01324, EC 4.2.1.3). Catalysed by aconitate hydratase: 118411918, 118429131.
3. Isocitrate <=> 2-Oxoglutarate. Isocitrate + NADP+ <=> Oxalosuccinate + NADPH + H+ (R01899, EC 1.1.1.42). Catalysed by isocitrate dehydrogenase: 118409495, 118424129. Then: Oxalosuccinate <=> 2-Oxoglutarate + CO2 (R00268, EC 1.1.1.42). Catalysed by isocitrate dehydrogenase: 118409495, 118424129. Alternatively: Isocitrate + NADP+ <=> 2-Oxoglutarate + CO2 + NADPH + H+ (R00267, EC 1.1.1.42). Catalysed by isocitrate dehydrogenase: 118409495, 118424129. Alternatively: Isocitrate + NAD+ <=> 2-Oxoglutarate + CO2 + NADH + H+ (R00709, EC 1.1.1.41). Catalysed by isocitrate dehydrogenase (NAD+): 118410079, 118413815, 118416044, 118416674.
4. 2-Oxoglutarate + Enzyme N6-(lipoyl)lysine => [Dihydrolipoyllysine-residue succinyltransferase] S-succinyldihydrolipoyllysine. 2-Oxoglutarate + Thiamin diphosphate <=> 3-Carboxy-1-hydroxypropyl-ThPP + CO2 (R00621, EC 1.2.4.2). Catalysed by 2-oxoglutarate dehydrogenase E1 component: 118411164. Then: 3-Carboxy-1-hydroxypropyl-ThPP + Enzyme N6-(lipoyl)lysine <=> [Dihydrolipoyllysine-residue succinyltransferase] S-succinyldihydrolipoyllysine + Thiamin diphosphate (R03316, EC 1.2.4.2). Catalysed by 2-oxoglutarate dehydrogenase E1 component: 118411164. Alternatively: 2-Oxoglutarate + Enzyme N6-(lipoyl)lysine <=> [Dihydrolipoyllysine-residue succinyltransferase] S-succinyldihydrolipoyllysine + CO2 (R01700, EC 1.2.4.2). Catalysed by 2-oxoglutarate dehydrogenase E1 component: 118411164.
5. [Dihydrolipoyllysine-residue succinyltransferase] S-succinyldihydrolipoyllysine => Succinyl-CoA + Enzyme N6-(dihydrolipoyl)lysine. Succinyl-CoA + Enzyme N6-(dihydrolipoyl)lysine <=> CoA + [Dihydrolipoyllysine-residue succinyltransferase] S-succinyldihydrolipoyllysine (R02570, EC 2.3.1.61). Catalysed by 2-oxoglutarate dehydrogenase E2 component (dihydrolipoamide succinyltransferase): 118425082.
6. Enzyme N6-(dihydrolipoyl)lysine <=> Enzyme N6-(lipoyl)lysine. Enzyme N6-(dihydrolipoyl)lysine + NAD+ <=> Enzyme N6-(lipoyl)lysine + NADH + H+ (R07618, EC 1.8.1.4). Catalysed by dihydrolipoyl dehydrogenase: 118408598.
7. Succinyl-CoA <=> Succinate. GTP + Succinate + CoA <=> GDP + Orthophosphate + Succinyl-CoA (R00432, EC 6.2.1.4). Catalysed by succinyl-CoA synthetase alpha subunit: 118414813; succinyl-CoA synthetase beta subunit: 118415242, 118427389. Alternatively: ITP + Succinate + CoA <=> IDP + Orthophosphate + Succinyl-CoA (R00727, EC 6.2.1.4). Catalysed by succinyl-CoA synthetase alpha subunit: 118414813; succinyl-CoA synthetase beta subunit: 118415242, 118427389.
8. Succinate <=> Fumarate. Quinone + Succinate <=> Hydroquinone + Fumarate (R02164, EC 1.3.5.1). Catalysed by succinate dehydrogenase (ubiquinone) flavoprotein subunit: 118404242; succinate dehydrogenase (ubiquinone) iron-sulfur subunit: 118430367; succinate dehydrogenase (ubiquinone) cytochrome b560 subunit: 118432470; succinate dehydrogenase (ubiquinone) membrane anchor subunit: 118404196.
9. Fumarate <=> (S)-Malate. (S)-Malate <=> Fumarate + H2O (R01082, EC 4.2.1.2). Catalysed by fumarate hydratase, class I: 118430850; fumarate hydratase, class II: 118420519.
10. (S)-Malate <=> Oxaloacetate. (S)-Malate + NAD+ <=> Oxaloacetate + NADH + H+ (R00342, EC 1.1.1.37). Catalysed by malate dehydrogenase: 118417865; malate dehydrogenase: 118425725.

[Pentose phosphate pathway (Pentose phosphate cycle) (module M00004, complete in this genome)]
1. beta-D-Glucose 6-phosphate <=> D-Glucono-1,5-lactone 6-phosphate. beta-D-Glucose 6-phosphate + NADP+ <=> D-Glucono-1,5-lactone 6-phosphate + NADPH + H+ (R02736, EC 1.1.1.363, 1.1.1.49). Catalysed by glucose-6-phosphate 1-dehydrogenase: 118415985; hexose-6-phosphate dehydrogenase: 118418047. Alternatively: beta-D-Glucose 6-phosphate + NAD+ <=> D-Glucono-1,5-lactone 6-phosphate + NADH + H+ (R10907, EC 1.1.1.363). Catalysed by glucose-6-phosphate 1-dehydrogenase: 118415985.
2. D-Glucono-1,5-lactone 6-phosphate <=> 6-Phospho-D-gluconate. D-Glucono-1,5-lactone 6-phosphate + H2O <=> 6-Phospho-D-gluconate (R02035, EC 3.1.1.31). Catalysed by 6-phosphogluconolactonase: 118417749; hexose-6-phosphate dehydrogenase: 118418047.
3. 6-Phospho-D-gluconate <=> D-Ribulose 5-phosphate. 6-Phospho-D-gluconate + NADP+ <=> D-Ribulose 5-phosphate + CO2 + NADPH + H+ (R01528, EC 1.1.1.44). Catalysed by 6-phosphogluconate dehydrogenase: 118430769. Alternatively: 6-Phospho-D-gluconate + NAD+ <=> D-Ribulose 5-phosphate + CO2 + NADH + H+ (R10221, EC 1.1.1.343). Catalysed by 6-phosphogluconate dehydrogenase: 118430769.
4. D-Ribulose 5-phosphate <=> D-Xylulose 5-phosphate (R01529, EC 5.1.3.1). Catalysed by ribulose-phosphate 3-epimerase: 118407507.
5. From the product of step 3: D-Ribulose 5-phosphate <=> D-Ribose 5-phosphate. D-Ribose 5-phosphate <=> D-Ribulose 5-phosphate (R01056, EC 5.3.1.6). Catalysed by ribose 5-phosphate isomerase A: 118413185.
6. D-Ribose 5-phosphate + D-Xylulose 5-phosphate <=> Sedoheptulose 7-phosphate + D-Glyceraldehyde 3-phosphate. Sedoheptulose 7-phosphate + D-Glyceraldehyde 3-phosphate <=> D-Ribose 5-phosphate + D-Xylulose 5-phosphate (R01641, EC 2.2.1.1). Catalysed by transketolase: 118415914.
7. Sedoheptulose 7-phosphate + D-Glyceraldehyde 3-phosphate <=> D-Erythrose 4-phosphate + D-Fructose 6-phosphate (R08575, EC 2.2.1.2). Catalysed by transaldolase: 118406667.
8. D-Erythrose 4-phosphate + D-Xylulose 5-phosphate <=> D-Fructose 6-phosphate + D-Glyceraldehyde 3-phosphate. D-Fructose 6-phosphate + D-Glyceraldehyde 3-phosphate <=> D-Erythrose 4-phosphate + D-Xylulose 5-phosphate (R01067, EC 2.2.1.1). Catalysed by transketolase: 118415914.
9. D-Fructose 6-phosphate <=> alpha-D-Glucose 6-phosphate. alpha-D-Glucose 6-phosphate <=> D-Fructose 6-phosphate (R13199, EC 5.3.1.9). Catalysed by glucose-6-phosphate isomerase: 118418022.
10. alpha-D-Glucose 6-phosphate <=> beta-D-Glucose 6-phosphate (R02739, EC 5.1.3.15, 5.3.1.9). Catalysed by glucose-6-phosphate 1-epimerase: 118406532, 118406603; glucose-6-phosphate isomerase: 118418022.

[Glycolysis (Embden-Meyerhof pathway), glucose => pyruvate (module M00001, complete in this genome)]
1. alpha-D-Glucose <=> alpha-D-Glucose 6-phosphate. ATP + alpha-D-Glucose <=> ADP + alpha-D-Glucose 6-phosphate (R01786, EC 2.7.1.1). Catalysed by hexokinase: 118414727. Alternatively: alpha-D-Glucose + ADP <=> alpha-D-Glucose 6-phosphate + AMP (R09085, EC 2.7.1.147). Catalysed by ADP-dependent glucokinase: 118406951, 118423198.
2. alpha-D-Glucose 6-phosphate <=> D-Fructose 6-phosphate. Reaction R13199 (118418022), as in step 9 of module M00004.
3. D-Fructose 6-phosphate <=> D-Fructose 1,6-bisphosphate. ATP + D-Fructose 6-phosphate <=> ADP + D-Fructose 1,6-bisphosphate (R00756, EC 2.7.1.11). Catalysed by 6-phosphofructokinase 1: 118405158.
4. D-Fructose 1,6-bisphosphate <=> Glycerone phosphate + D-Glyceraldehyde 3-phosphate (R01068, EC 4.1.2.13). Catalysed by fructose-bisphosphate aldolase, class I: 118425659.
5. Glycerone phosphate <=> D-Glyceraldehyde 3-phosphate. D-Glyceraldehyde 3-phosphate <=> Glycerone phosphate (R01015, EC 5.3.1.1). Catalysed by triosephosphate isomerase (TIM): 118430375.
6. D-Glyceraldehyde 3-phosphate <=> 3-Phospho-D-glyceroyl phosphate. D-Glyceraldehyde 3-phosphate + Orthophosphate + NAD+ <=> 3-Phospho-D-glyceroyl phosphate + NADH + H+ (R01061, EC 1.2.1.12). Catalysed by glyceraldehyde 3-phosphate dehydrogenase (phosphorylating): 118430013.
7. 3-Phospho-D-glyceroyl phosphate <=> 3-Phospho-D-glycerate. ATP + 3-Phospho-D-glycerate <=> ADP + 3-Phospho-D-glyceroyl phosphate (R01512, EC 2.7.2.3). Catalysed by phosphoglycerate kinase: 118419497.
8. 3-Phospho-D-glycerate <=> 2-Phospho-D-glycerate. 2-Phospho-D-glycerate <=> 3-Phospho-D-glycerate (R01518, EC 5.4.2.12). Catalysed by 2,3-bisphosphoglycerate-independent phosphoglycerate mutase: 118408464.
9. 2-Phospho-D-glycerate <=> Phosphoenolpyruvate. 2-Phospho-D-glycerate <=> Phosphoenolpyruvate + H2O (R00658, EC 4.2.1.11). Catalysed by enolase 1/2/3: 118430643; enolase 4: 118414729.
10. Phosphoenolpyruvate <=> Pyruvate. ATP + Pyruvate <=> ADP + Phosphoenolpyruvate (R00200, EC 2.7.1.40). Catalysed by pyruvate kinase: 118408074.

[O-glycan biosynthesis, mannose type (core M3) (module M00872, complete in this genome)]
1. Dolichyl phosphate D-mannose + [Protein]-L-serine <=> (Man)1 (Ser/Thr)1. Dolichyl phosphate D-mannose + [Protein]-L-serine <=> Dolichyl phosphate + G13027 (R07620, EC 2.4.1.109). Catalysed by dolichyl-phosphate-mannose-protein mannosyltransferase: 118408786, 118421543.
2. (Man)1 (Ser/Thr)1 <=> (GlcNAc)1 (Man)1 (Ser/Thr)1. UDP-N-acetyl-D-glucosamine + G13027 <=> UDP + G13087 (R11407, EC 2.4.1.312). Catalysed by protein O-mannose beta-1,4-N-acetylglucosaminyltransferase: 118417908.
3. (GlcNAc)1 (Man)1 (Ser/Thr)1 <=> O-mannose core M3. G13087 + UDP-N-acetyl-D-galactosamine <=> O-mannose core M3 + UDP (R12292, EC 2.4.1.313). Catalysed by beta-1,3-N-acetylgalactosaminyltransferase 2: 118425673.
4. O-mannose core M3 <=> Phospho-core M3. O-mannose core M3 + ATP <=> Phospho-core M3 + ADP (R12293, EC 2.7.1.183). Catalysed by glycoprotein-mannosyl O6-kinase: 118412857, 118413332, 118426113.
5. New starting compound: CTP + D-Ribitol 5-phosphate <=> CDP-ribitol. CTP + D-Ribitol 5-phosphate <=> Diphosphate + CDP-ribitol (R02921, EC 2.7.7.40). Catalysed by D-ribitol-5-phosphate cytidylyltransferase: 118423222.
6. CDP-ribitol + Phospho-core M3 <=> (GalNAc)1 (GlcNAc)1 (Man)1 (Rib-ol)1 (P)2 (Ser/Thr)1. Phospho-core M3 + CDP-ribitol <=> G13093 + CMP (R12294, EC 2.7.8.-). Catalysed by fukutin: 118432180.
7. (GalNAc)1 (GlcNAc)1 (Man)1 (Rib-ol)1 (P)2 (Ser/Thr)1 <=> (GalNAc)1 (GlcNAc)1 (Man)1 (Rib-ol)2 (P)3 (Ser/Thr)1. G13093 + CDP-ribitol <=> G13094 + CMP (R12295, EC 2.7.8.-). Catalysed by fukutin-related protein: 118409241.
8. (GalNAc)1 (GlcNAc)1 (Man)1 (Rib-ol)2 (P)3 (Ser/Thr)1 <=> (GalNAc)1 (GlcNAc)1 (Man)1 (Rib-ol)2 (Xyl)1 (P)3 (Ser/Thr)1. UDP-D-xylose + G13094 <=> UDP + G13095 (R12244, EC 2.4.2.61). Catalysed by alpha-dystroglycan beta1,4-xylosyltransferase: 118415550.
9. (GalNAc)1 (GlcNAc)1 (Man)1 (Rib-ol)2 (Xyl)1 (P)3 (Ser/Thr)1 <=> (GalNAc)1 (GlcA)1 (GlcNAc)1 (Man)1 (Rib-ol)2 (Xyl)1 (P)3 (Ser/Thr)1. G13095 + UDP-D-glucuronate <=> G13096 + UDP (R12296, EC 2.4.1.-). Catalysed by beta-1,4-glucuronyltransferase 1: 118410851.
10. (GalNAc)1 (GlcA)1 (GlcNAc)1 (Man)1 (Rib-ol)2 (Xyl)1 (P)3 (Ser/Thr)1 <=> (GalNAc)1 (GlcA)1 (GlcNAc)1 (Man)1 (Rib-ol)2 (Xyl)2 (P)3 (Ser/Thr)1. G13096 + UDP-D-xylose <=> G13097 + UDP (R12297, EC 2.4.2.-). Catalysed by glycosyltransferase-like protein LARGE: 118413281.
11. (GalNAc)1 (GlcA)1 (GlcNAc)1 (Man)1 (Rib-ol)2 (Xyl)2 (P)3 (Ser/Thr)1 <=> (GalNAc)1 (GlcA)2 (GlcNAc)1 (Man)1 (Rib-ol)2 (Xyl)2 (P)3 (Ser/Thr)1. G13097 + UDP-D-glucuronate <=> G13098 + UDP (R12298, EC 2.4.1.-). Catalysed by glycosyltransferase-like protein LARGE: 118413281.
